One subsystem of Path2Models BMID000000141538, a genome-scale metabolic model of Marinobacter aquaeolei (strain ATCC 700491 / DSM 11845 / VT8): 17 reactions and 22 genes.
The model assigns no subsystems; reactions are grouped by the KEGG pathway of their KEGG reaction, so a group may be only a fragment of its pathway. Arrows are two-way because the pipeline did not curate directions.

- beta-D-fructofuranose 6-phosphate(2-) ⇌ alpha-D-glucose 6-phosphate(2-) in the intracellular. alpha-D-Glucose 6-phosphate ketol-isomerase (EC 5.3.1.9), encoded by Maqu_0665 or MetaCyc_GHYZ_669_MONOMER. KEGG R02740.
- alpha-D-glucose 6-phosphate(2-) ⇌ alpha-D-glucose 1-phosphate(2-) in the intracellular. alpha-D-Glucose 1-phosphate 1,6-phosphomutase (EC 5.4.2.10, 5.4.2.2, 5.4.2.5, 5.4.2.6, 5.4.2.8), encoded by Maqu_3561 or MetaCyc_GHYZ_3623_MONOMER. KEGG R00959.
- H(+) + diphosphate(3-) + UDP-D-glucose(2-) ⇌ H(+) + UTP (3-) + alpha-D-glucose 1-phosphate(2-) in the intracellular. UTP:alpha-D-glucose-1-phosphate uridylyltransferase (EC 2.7.7.9), encoded by Maqu_1672 or MetaCyc_GHYZ_1705_MONOMER. KEGG R00289.
- H2O + UDP-D-glucose(2-) ⇌ 2 H(+) + UMP(2-) + alpha-D-glucose 1-phosphate(2-) in the intracellular. UDP-glucose glucophosphohydrolase (EC 3.6.1.45, 3.6.1.8, 3.6.1.9), encoded by Maqu_2237. KEGG R00287.
- H(+) + ATP + alpha-D-glucose 1-phosphate(2-) ⇌ diphosphate(3-) + ADP-D-glucose in the intracellular. ATP:alpha-D-glucose-1-phosphate adenylyltransferase (EC 2.7.7.27), encoded by Maqu_1433 or MetaCyc_GHYZ_1463_MONOMER. KEGG R00948.
- linear maltodextrin + ADP ⇌ ADP-D-glucose + linear maltodextrin in the intracellular. ADP-glucose:1,4-alpha-D-glucan 4-alpha-D-glucosyltransferase (EC 2.4.1.21), encoded by Maqu_1435. KEGG R02421, R06049.
- linear maltodextrin ⇌ starch in the intracellular. 1,4-alpha-D-Glucan:1,4-alpha-D-glucan 6-alpha-D-(1,4-alpha-D-glucano)-transferase (EC 2.4.1.18), encoded by Maqu_1434. KEGG R02110, R06186.
- linear maltodextrin + alpha-D-glucose 1-phosphate(2-) ⇌ starch + phosphate in the intracellular. 1,4-alpha-D-Glucan:orthophosphate alpha-D-glucosyltransferase (EC 2.4.1.1), encoded by Maqu_1428 or Maqu_1436. KEGG R02111, R06185.
- maltose ⇌ D-glucopyranose + linear maltodextrin in the intracellular. 1,4-alpha-D-Glucan:1,4-alpha-D-glucan 4-alpha-D-glycosyltransferase (EC 2.4.1.25), encoded by Maqu_1431. KEGG R05196, R06069.
- sucrose + phosphate ⇌ beta-D-fructofuranose + alpha-D-glucose 1-phosphate(2-) in the intracellular. sucrose:phosphate alpha-D-glucosyltransferase (EC 2.4.1.7), encoded by Maqu_2566 or Maqu_2573 or Maqu_2580. KEGG R00803, R06034.
- H(+) + ADP + beta-D-fructofuranose 6-phosphate(2-) ⇌ beta-D-fructofuranose + ATP in the intracellular. ATP:D-fructose 6-phosphotransferase (EC 2.7.1.1, 2.7.1.4), encoded by Maqu_1911. KEGG R00760, R00867.
- H(+) + alpha-D-glucose 6-phosphate(2-) + ADP ⇌ ATP + alpha-D-glucose in the intracellular. ATP:alpha-D-glucose 6-phosphotransferase (EC 2.7.1.1, 2.7.1.2), encoded by Maqu_1829. KEGG R01786.
- maltose + H2O ⇌ 2 alpha-D-glucose in the intracellular. maltose glucohydrolase (EC 3.2.1.20), encoded by Maqu_1431. KEGG R00028, R06084.
- H2O + alpha-D-glucose 6-phosphate(2-) ⇌ phosphate + alpha-D-glucose in the intracellular. alpha-D-Glucose 6-phosphate phosphohydrolase (EC 3.1.3.9), encoded by Maqu_1829. KEGG R01788.
- H2O + UDP-D-glucose(2-) + 2 NAD(+) ⇌ 3 H(+) + 2 NADH(2-) + UDP-alpha-D-glucuronate(3-) in the intracellular. UDP-glucose:NAD+ 6-oxidoreductase (EC 1.1.1.22), encoded by Maqu_1710 or MetaCyc_GHYZ_1746_MONOMER. KEGG R00286.
- UDP-alpha-D-galacturonate ⇌ UDP-alpha-D-glucuronate(3-) in the intracellular. UDP-glucuronate 4-epimerase (EC 5.1.3.6), encoded by Maqu_1687. KEGG R01385.
- beta-D-glucose 1-phosphate(2-) ⇌ beta-D-glucose 6-phosphate(2-) in the intracellular. beta-D-Glucose 1-phosphate 1,6-phosphomutase (EC 5.4.2.6), no gene assigned. KEGG R02728.

Genes: Maqu_0665, MetaCyc_GHYZ_669_MONOMER, Maqu_3561, MetaCyc_GHYZ_3623_MONOMER, Maqu_1829, Maqu_1672, MetaCyc_GHYZ_1705_MONOMER, Maqu_1710, MetaCyc_GHYZ_1746_MONOMER, Maqu_1911, Maqu_2237, Maqu_1687, Maqu_1433, MetaCyc_GHYZ_1463_MONOMER, Maqu_1434, Maqu_1428, Maqu_1436, Maqu_1431, Maqu_1435, Maqu_2566, Maqu_2573, Maqu_2580

Subsystem: Starch and sucrose metabolism